Starch and sucrose metabolism - Streptomyces sp. 4F
KEGG pathway strf00500
Organism: Streptomyces sp. 4F (Prokaryotes > Bacteria > Actinomycetota > Streptomyces)
Derived from the reference map by orthology, which does not show that the pathway is active here.
Class: Metabolism > Carbohydrate metabolism

Trehalose biosynthesis, D-glucose-1P => trehalose (module M00565, partly present)
(1) D-Glucose 1-phosphate => ADP-glucose. ATP + D-Glucose 1-phosphate <=> Diphosphate + ADP-glucose (R00948, EC 2.7.7.27). Catalysed by glucose-1-phosphate adenylyltransferase: ASR50_31775.
(2) ADP-glucose => Amylose. Reaction R02421. No gene is listed for this step.
(3) Amylose <=> Starch (R02110, EC 2.4.1.18). Catalysed by 1,4-alpha-glucan branching enzyme: ASR50_04195, ASR50_24620.
(4) Starch => Maltodextrin. Starch + n H2O <=> (n+1) Maltodextrin (R11261, EC 3.2.1.68). Catalysed by isoamylase: ASR50_04165, ASR50_24710, ASR50_27775.
(5) Maltodextrin <=> 1-alpha-D-[(1->4)-alpha-D-Glucosyl](n-1)-alpha-D-glucopyranoside (R01824, EC 5.4.99.15). Catalysed by (1->4)-alpha-D-glucan 1-alpha-D-glucosylmutase: ASR50_27770.
(6) 1-alpha-D-[(1->4)-alpha-D-Glucosyl](n-1)-alpha-D-glucopyranoside => alpha,alpha-Trehalose. 1-alpha-D-[(1->4)-alpha-D-Glucosyl](n-1)-alpha-D-glucopyranoside + H2O <=> alpha,alpha-Trehalose + Maltodextrin (R11256, EC 3.2.1.141). Catalysed by maltooligosyltrehalose trehalohydrolase: ASR50_27745.

Glycogen degradation, glycogen => glucose-6P (module M00855, partly present)
(1) Starch => D-Glucose 1-phosphate. Starch + Orthophosphate <=> Amylose + D-Glucose 1-phosphate (R02111, EC 2.4.1.1). Catalysed by glycogen phosphorylase: ASR50_24640; 4-alpha-glucanotransferase: ASR50_12840.
(2) D-Glucose 1-phosphate <=> D-Glucose 6-phosphate (R08639, EC 5.4.2.2). Catalysed by phosphoglucomutase: ASR50_03785.

Further reactions
- D-Glucose 1-phosphate => UDP-glucose. UTP + D-Glucose 1-phosphate <=> Diphosphate + UDP-glucose (R00289, EC 2.7.7.9). Catalysed by UTP--glucose-1-phosphate uridylyltransferase: ASR50_19375.
- D-Glucose 1-phosphate => CDP-glucose. CTP + D-Glucose 1-phosphate <=> Diphosphate + CDP-glucose (R00956, EC 2.7.7.33). Catalysed by glucose-1-phosphate cytidylyltransferase: ASR50_26875.
- D-Glucose => D-Glucose 6-phosphate. ATP + D-Glucose <=> ADP + D-Glucose 6-phosphate (R00299, EC 2.7.1.2). Catalysed by glucokinase: ASR50_05370, ASR50_10385, ASR50_18485, ASR50_28690, ASR50_28905.
- alpha,alpha-Trehalose => D-Glucose + beta-D-Glucose 1-phosphate. alpha,alpha-Trehalose + Orthophosphate <=> D-Glucose + beta-D-Glucose 1-phosphate (R02727, EC 2.4.1.64). Catalysed by alpha,alpha-trehalose phosphorylase: ASR50_32750.
- D-Glucose 6-phosphate <=> D-Fructose 6-phosphate (R00771, EC 5.3.1.9). Catalysed by glucose-6-phosphate isomerase: ASR50_09470, ASR50_29960.
- UDP-glucose + D-Glucose 6-phosphate => alpha,alpha'-Trehalose 6-phosphate. UDP-glucose + alpha-D-Glucose 6-phosphate <=> UDP + alpha,alpha'-Trehalose 6-phosphate (R02737, EC 2.4.1.15). Catalysed by trehalose 6-phosphate synthase: ASR50_18505.
- alpha,alpha'-Trehalose 6-phosphate => alpha,alpha-Trehalose. alpha,alpha'-Trehalose 6-phosphate + H2O <=> alpha,alpha-Trehalose + Orthophosphate (R02778, EC 3.1.3.12). Catalysed by trehalose 6-phosphate phosphatase: ASR50_18500.
- alpha,alpha-Trehalose => alpha,alpha'-Trehalose 6-phosphate. alpha,alpha-Trehalose + Protein N(pi)-phospho-L-histidine <=> alpha,alpha'-Trehalose 6-phosphate + Protein histidine (R02780, EC 2.7.1.201). Catalysed by sugar PTS system EIIA component: ASR50_06565.
- D-Glucose 1-phosphate + ADP-glucose => alpha-Maltose 1-phosphate. ADP-glucose + D-Glucose 1-phosphate <=> ADP + alpha-Maltose 1-phosphate (R11530, EC 2.4.1.342). Catalysed by alpha-maltose-1-phosphate synthase: ASR50_31770.
- alpha-Maltose 1-phosphate => Amylose. alpha-Maltose 1-phosphate + Amylose(n) <=> Orthophosphate + Amylose(n+2) (R09994, EC 2.4.99.16). Catalysed by starch synthase (maltosyl-transferring): ASR50_04180, ASR50_24635.
- Cellulose => Cellobiose. Cellulose + H2O <=> Cellulose + Cellobiose (R02886, EC 3.2.1.91). Catalysed by cellulose 1,4-beta-cellobiosidase: ASR50_29365.
- Cellobiose => D-Glucose. Cellobiose + H2O <=> 2 D-Glucose (R00306, EC 3.2.1.21). Catalysed by beta-glucosidase: ASR50_25670; beta-glucosidase: ASR50_02775, ASR50_12225, ASR50_13605, ASR50_29615, ASR50_33495.
- 6-Phospho-beta-D-glucosyl-(1,4)-D-glucose => D-Glucose 6-phosphate + D-Glucose. 6-Phospho-beta-D-glucosyl-(1,4)-D-glucose + H2O <=> D-Glucose + D-Glucose 6-phosphate (R00839, EC 3.2.1.86). Catalysed by 6-phospho-beta-glucosidase: ASR50_12885, ASR50_30005.
- Cellulose => Cellodextrin. Cellulose + H2O <=> Cellulose + Cellodextrin (R11307, EC 3.2.1.4). Catalysed by endoglucanase: ASR50_06865, ASR50_13790, ASR50_28745, ASR50_32430, ASR50_33260, ASR50_33700.
- Cellodextrin => Cellobiose + D-Glucose. Cellodextrin + (n-2) H2O <=> (n-2) D-Glucose + Cellobiose (R02887, EC 3.2.1.21). Catalysed by beta-glucosidase: ASR50_25670; beta-glucosidase: ASR50_02775, ASR50_12225, ASR50_13605, ASR50_29615, ASR50_33495.
- Cellodextrin <=> Cellobiose (R11308, EC 3.2.1.4, 3.2.1.91). Catalysed by endoglucanase: ASR50_06865, ASR50_13790, ASR50_28745, ASR50_32430, ASR50_33260, ASR50_33700; cellulose 1,4-beta-cellobiosidase: ASR50_29365.
- Starch <=> Dextrin + Maltose (R02112, EC 3.2.1.1). Catalysed by alpha-amylase: ASR50_10825; maltose alpha-D-glucosyltransferase / alpha-amylase: ASR50_04185, ASR50_24630.
- Maltose => D-Glucose. Maltose + H2O <=> 2 D-Glucose (R00028, EC 3.2.1.20). Catalysed by alpha-glucosidase: ASR50_03695, ASR50_06585, ASR50_09440, ASR50_10830, ASR50_16255, ASR50_30095.
- Maltose <=> alpha,alpha-Trehalose (R01557, EC 5.4.99.16). Catalysed by maltose alpha-D-glucosyltransferase / alpha-amylase: ASR50_04185, ASR50_24630.
- Maltose => Maltose 6'-phosphate. Protein N(pi)-phospho-L-histidine + Maltose <=> Protein histidine + Maltose 6'-phosphate (R04111, EC 2.7.1.208). Catalysed by sugar PTS system EIIA component: ASR50_06565.
- Maltose => D-Glucose + Amylose. Amylose + n D-Glucose <=> n Maltose (R05196, EC 2.4.1.25). Catalysed by 4-alpha-glucanotransferase: ASR50_12840.
- Maltose => alpha-Maltose 1-phosphate. ATP + Maltose <=> ADP + alpha-Maltose 1-phosphate (R09945, EC 2.7.1.175). Catalysed by maltokinase: ASR50_04190, ASR50_24625.
- Maltodextrin => Maltose. Maltodextrin + H2O <=> Maltose (R11262, EC 3.2.1.1). Catalysed by alpha-amylase: ASR50_10825; maltose alpha-D-glucosyltransferase / alpha-amylase: ASR50_04185, ASR50_24630.
- Sucrose => D-Glucose + D-Fructose. Sucrose + H2O <=> D-Fructose + D-Glucose (R00801, EC 3.2.1.20). Catalysed by alpha-glucosidase: ASR50_03695, ASR50_06585, ASR50_09440, ASR50_10830, ASR50_16255, ASR50_30095.
- D-Fructose => D-Fructose 6-phosphate. ATP + D-Fructose <=> ADP + D-Fructose 6-phosphate (R00760, EC 2.7.1.4). Catalysed by fructokinase: ASR50_09540.
- Sucrose => Sucrose 6-phosphate. Sucrose + Protein N(pi)-phospho-L-histidine <=> Sucrose 6-phosphate + Protein histidine (R00811, EC 2.7.1.211). Catalysed by sucrose PTS system EIIBCA or EIIBC component: ASR50_03515.
- beta-D-Glucoside => D-Glucose. beta-D-Glucoside + H2O <=> D-Glucose + ROH (R03527, EC 3.2.1.21). Catalysed by beta-glucosidase: ASR50_25670; beta-glucosidase: ASR50_02775, ASR50_12225, ASR50_13605, ASR50_29615, ASR50_33495.
